One subsystem of 837.83 (emmamglass/PATHGENN), a genome-scale metabolic model of Porphyromonas gingivalis: 5 reactions and 6 genes.
The model file names no subsystems; reactions are grouped by the subsystem or pathway that their identifiers have in BiGG, VMH, KEGG or MetaCyc, so a group may be only a fragment of its pathway.
The model names genes by KEGG entries, such as tsi:TSIB_0147. These are probably homologs, not this organism's own genes.

1. Propanoate:CoA ligase (ADP-forming), EC 6.2.1.13
   Propionate + ATP + CoA <-> Propionyl-CoA + ADP + Phosphate  (cytosol)
   Genes: tsi:TSIB_0147

2. PTAALT-RXN, EC 2.3.1.-, 2.3.1.222, 2.3.1.8
   Phosphate + Propionyl-CoA <-> CoA + Propionyl phosphate  (cytosol)
   Genes: pgi:PG_1082

3. ATP:propanoate phosphotransferase, EC 2.7.2.1, 2.7.2.15
   ATP + Propionate <-> Propionyl phosphate + ADP  (cytosol)
   Genes: pgi:PG_1081

4. R02528, EC 1.1.1.-
   2-Oxopropanal + NADPH + H+ <-> Acetol + NADP  (cytosol)
   Genes: pgi:PG_1151

5. Acetoacetyl-CoA:acetate CoA-transferase, EC 2.8.3.-, 2.8.3.8
   Acetate + Acetoacetyl-CoA <-> Acetyl-CoA + Acetoacetate  (cytosol)
   Genes: pgi:PG_1066 or pgi:PG_1075

Subsystem: Propanoate metabolism